2-carboxy-1,4-naphthoquinol biosynthesis in an organism or community that the file does not name
Subsystem of A_muciniphila_BAA835 (cumbof/muODE), a genome-scale metabolic model of an organism or community that the file does not name. It holds 4 reactions and 2 genes.

reaction | equation | compartment | EC | gene rule | PMID
O-Succinylbenzoyl-CoA 1,4-dihydroxy-2-naphthoate-lyase | Succinylbenzoyl-CoA -> CoA + 1-4-Dihydroxy-2-naphthoate | cytosol | 4.1.3.36 | NC_010655_1_354 | -
menaquinone biosynthesis protein-related | H+ + 2-Oxoglutarate + Isochorismate -> CO2 + Pyruvate + SHCHC | cytosol | 2.2.1.9 | - | -
4-(2-carboxyphenyl)-4-oxobutanoyl-CoA dehydratase (cyclizing) | H+ + Succinylbenzoyl-CoA -> H2O + 1,4-Dihydroxy-2-naphthoyl-CoA | cytosol | 4.1.3.36 | NC_010655_1_354 | -
2-succinyl-5-enolpyruvyl-6-hydroxy-3-cyclohexene-1-carboxylate synthase | H+ + 2-Oxoglutarate + Isochorismate -> CO2 + 2-Succinyl-5-enolpyruvyl-6-hydroxy-3-cyclohexene-1-carboxylate | cytosol | 2.2.1.9 | NC_010655_1_2114 | -